Cardiolipin Biosynthesis CL(a-13:0/i-21:0/i-19:0/a-25:0)[rac] (SMP0483622)

Organism: Homo sapiens
Category: Metabolite Pathway / Metabolic

Summary:
Cardiolipin (CL) is an important component of the inner mitochondrial membrane where it constitutes about 20% of the total lipid composition. It is essential for the optimal function of numerous enzymes that are involved in mitochondrial energy metabolism (Wikipedia). Cardiolipin biosynthesis occurs mainly in the mitochondria, but there also exists an alternative synthesis route for CDP-diacylglycerol that takes place in the endoplasmic reticulum. This second route may supplement this pathway. All membrane-localized enzymes are coloured dark green in the image. First, dihydroxyacetone phosphate (or glycerone phosphate) from glycolysis is used by the cytosolic enzyme glycerol-3-phosphate dehydrogenase [NAD(+)] to synthesize sn-glycerol 3-phosphate. Second, the mitochondrial outer membrane enzyme glycerol-3-phosphate acyltransferase esterifies an acyl-group to the sn-1 position of sn-glycerol 3-phosphate to form 1-acyl-sn-glycerol 3-phosphate (lysophosphatidic acid or LPA). Third, the enzyme 1-acyl-sn-glycerol-3-phosphate acyltransferase converts LPA into phosphatidic acid (PA or 1,2-diacyl-sn-glycerol 3-phosphate) by esterifying an acyl-group to the sn-2 position of the glycerol backbone. PA is then transferred to the inner mitochondrial membrane to continue cardiolipin synthesis. Fourth, magnesium-dependent phosphatidate cytidylyltransferase catalyzes the conversion of PA into CDP-diacylglycerol. Fifth, CDP-diacylglycerol--glycerol-3-phosphate 3-phosphatidyltransferase synthesizes phosphatidylglycerophosphate (PGP). Sixth, phosphatidylglycerophosphatase and protein-tyrosine phosphatase dephosphorylates PGP to form phosphatidylglycerol (PG). Last, cardiolipin synthase catalyzes the synthesis of cardiolipin by transferring a phosphatidyl group from a second CDP-diacylglycerol to PG. It requires a divalent metal cation cofactor.

Reactions among these elements:
1. Dihydroxyacetone phosphate + NADH => Glycerol 3-phosphate + NAD; catalyst: Glycerol-3-phosphate dehydrogenase [NAD(+)], cytoplasmic (GPD1)
2. Anteisotridecanoyl-CoA + Glycerol 3-phosphate => Coenzyme A + LysoPA(a-13:0/0:0); catalyst: Glycerol-3-phosphate acyltransferase (GPAM)
3. LysoPA(a-13:0/0:0) + Isoheneicosanoyl-CoA => PA(a-13:0/i-21:0) + Coenzyme A; catalyst: 1-Acyl-sn-glycerol-3-phosphate acyltransferase epsilon (AGPAT5)
4. Cytidine triphosphate + PA(a-13:0/i-21:0) => Pyrophosphate + CDP-DG(a-13:0/i-21:0); catalyst: Phosphatidate cytidylyltransferase 2 (CDS2)
5. CDP-DG(a-13:0/i-21:0) + Glycerol 3-phosphate => PGP(a-13:0/i-21:0) + Cytidine monophosphate; catalyst: CDP-diacylglycerol--glycerol-3-phosphate 3-phosphatidyltransferase, mitochondrial (PGS1)

Proteins:
Glycerol-3-phosphate dehydrogenase [NAD(+)], cytoplasmic (GPD1, P21695); 1-Acyl-sn-glycerol-3-phosphate acyltransferase epsilon (AGPAT5, Q9NUQ2); Phosphatidate cytidylyltransferase 2 (CDS2, O95674); CDP-diacylglycerol--glycerol-3-phosphate 3-phosphatidyltransferase, mitochondrial (PGS1, Q32NB8); Phosphatidylglycerophosphatase and protein-tyrosine phosphatase 1 (PTPMT1, Q8WUK0); Cardiolipin synthase (CRLS1, Q9UJA2); Glycerol-3-phosphate acyltransferase

Genes in the diagram:
GPAM

Metabolites:
Anteisotridecanoyl-CoA; CDP-DG(a-13:0/i-21:0); CDP-DG(i-19:0/a-25:0); Coenzyme A; Cytidine monophosphate; Cytidine triphosphate; Dihydroxyacetone phosphate; Glycerol 3-phosphate; Hydrogen Ion; Isoheneicosanoyl-CoA; LysoPA(a-13:0/0:0); NAD; NADH; PA(a-13:0/i-21:0); PG(16:0/16:0); PGP(a-13:0/i-21:0); Phosphate; Pyrophosphate; Water

References:
PMID 16678169, PMID 21173190, PMID 22409430, PMID 18238778, PMID 24549054, PMID 7772607, PMID 14702039, PMID 17974005